Fatty acid metabolism - Gloeobacter kilaueensis
KEGG pathway glj01212
Organism: Gloeobacter kilaueensis (Prokaryotes > Bacteria > Cyanobacteriota > Gloeobacter)
The steps and any description are KEGG's general ones. This genome's genes are matched to them by orthology.
Class: Pathway map

## Fatty acid biosynthesis, elongation (module M00083, complete in this genome)
(1) Acetyl-[acyl-carrier protein] + Malonyl-[acyl-carrier protein] => Acetoacetyl-[acp]. Acetyl-[acyl-carrier protein] + Malonyl-[acyl-carrier protein] <=> Acetoacetyl-[acp] + CO2 + Acyl-carrier protein (R04355, EC 2.3.1.179). Catalysed by 3-oxoacyl-[acyl-carrier-protein] synthase II: fabF (GKIL_0644), fabF (GKIL_3986).
(2) Acetoacetyl-[acp] => (3R)-3-Hydroxybutanoyl-[acyl-carrier protein]. (3R)-3-Hydroxybutanoyl-[acyl-carrier protein] + NADP+ <=> Acetoacetyl-[acp] + NADPH + H+ (R04533, EC 1.1.1.100). Catalysed by 3-oxoacyl-[acyl-carrier protein] reductase: fabG (GKIL_2507).
(3) (3R)-3-Hydroxybutanoyl-[acyl-carrier protein] => But-2-enoyl-[acyl-carrier protein]. (3R)-3-Hydroxybutanoyl-[acyl-carrier protein] <=> But-2-enoyl-[acyl-carrier protein] + H2O (R04428, EC 4.2.1.59). Catalysed by 3-hydroxyacyl-[acyl-carrier-protein] dehydratase: fabZ (GKIL_2331).
(4) But-2-enoyl-[acyl-carrier protein] => Butyryl-[acp]. Butyryl-[acp] + NAD+ <=> But-2-enoyl-[acyl-carrier protein] + NADH + H+ (R04429, EC 1.3.1.9). Catalysed by enoyl-[acyl-carrier protein] reductase I: fabI (GKIL_0113). Alternatively: Butyryl-[acp] + NADP+ <=> But-2-enoyl-[acyl-carrier protein] + NADPH + H+ (R04430, EC 1.3.1.10). Catalysed by enoyl-[acyl-carrier protein] reductase I: fabI.
(5) Butyryl-[acp] + Malonyl-[acyl-carrier protein] => 3-Oxohexanoyl-[acp]. Butyryl-[acp] + Malonyl-[acyl-carrier protein] <=> 3-Oxohexanoyl-[acp] + CO2 + Acyl-carrier protein (R04952, EC 2.3.1.179). Catalysed by 3-oxoacyl-[acyl-carrier-protein] synthase II: fabF.
(6) 3-Oxohexanoyl-[acp] => (3R)-3-Hydroxyhexanoyl-[acyl-carrier protein]. (3R)-3-Hydroxyhexanoyl-[acyl-carrier protein] + NADP+ <=> 3-Oxohexanoyl-[acp] + NADPH + H+ (R04953, EC 1.1.1.100). Catalysed by 3-oxoacyl-[acyl-carrier protein] reductase: fabG.
(7) (3R)-3-Hydroxyhexanoyl-[acyl-carrier protein] => trans-Hex-2-enoyl-[acp]. (3R)-3-Hydroxyhexanoyl-[acyl-carrier protein] <=> trans-Hex-2-enoyl-[acp] + H2O (R04954, EC 4.2.1.59). Catalysed by 3-hydroxyacyl-[acyl-carrier-protein] dehydratase: fabZ.
(8) trans-Hex-2-enoyl-[acp] => Hexanoyl-[acp]. Hexanoyl-[acp] + NAD+ <=> trans-Hex-2-enoyl-[acp] + NADH + H+ (R04955, EC 1.3.1.9). Catalysed by enoyl-[acyl-carrier protein] reductase I: fabI. Alternatively: Hexanoyl-[acp] + NADP+ <=> trans-Hex-2-enoyl-[acp] + NADPH + H+ (R04956, EC 1.3.1.10). Catalysed by enoyl-[acyl-carrier protein] reductase I: fabI.
(9) Hexanoyl-[acp] + Malonyl-[acyl-carrier protein] => 3-Oxooctanoyl-[acp]. Hexanoyl-[acp] + Malonyl-[acyl-carrier protein] <=> 3-Oxooctanoyl-[acp] + CO2 + Acyl-carrier protein (R04957, EC 2.3.1.179). Catalysed by 3-oxoacyl-[acyl-carrier-protein] synthase II: fabF.
(10) 3-Oxooctanoyl-[acp] => (3R)-3-Hydroxyoctanoyl-[acyl-carrier protein]. (3R)-3-Hydroxyoctanoyl-[acyl-carrier protein] + NADP+ <=> 3-Oxooctanoyl-[acp] + NADPH + H+ (R04536, EC 1.1.1.100). Catalysed by 3-oxoacyl-[acyl-carrier protein] reductase: fabG.
(11) (3R)-3-Hydroxyoctanoyl-[acyl-carrier protein] => trans-Oct-2-enoyl-[acp]. (3R)-3-Hydroxyoctanoyl-[acyl-carrier protein] <=> trans-Oct-2-enoyl-[acp] + H2O (R04537, EC 4.2.1.59). Catalysed by 3-hydroxyacyl-[acyl-carrier-protein] dehydratase: fabZ.
(12) trans-Oct-2-enoyl-[acp] => Octanoyl-[acp]. Octanoyl-[acp] + NAD+ <=> trans-Oct-2-enoyl-[acp] + NADH + H+ (R04958, EC 1.3.1.9). Catalysed by enoyl-[acyl-carrier protein] reductase I: fabI. Alternatively: Octanoyl-[acp] + NADP+ <=> trans-Oct-2-enoyl-[acp] + NADPH + H+ (R04959, EC 1.3.1.10). Catalysed by enoyl-[acyl-carrier protein] reductase I: fabI.
(13) Octanoyl-[acp] + Malonyl-[acyl-carrier protein] => 3-Oxodecanoyl-[acp]. Octanoyl-[acp] + Malonyl-[acyl-carrier protein] <=> 3-Oxodecanoyl-[acp] + CO2 + Acyl-carrier protein (R04960, EC 2.3.1.179). Catalysed by 3-oxoacyl-[acyl-carrier-protein] synthase II: fabF.
(14) 3-Oxodecanoyl-[acp] => (3R)-3-Hydroxydecanoyl-[acyl-carrier protein]. (3R)-3-Hydroxydecanoyl-[acyl-carrier protein] + NADP+ <=> 3-Oxodecanoyl-[acp] + NADPH (R04534, EC 1.1.1.100). Catalysed by 3-oxoacyl-[acyl-carrier protein] reductase: fabG.
(15) (3R)-3-Hydroxydecanoyl-[acyl-carrier protein] => trans-Dec-2-enoyl-[acp]. (3R)-3-Hydroxydecanoyl-[acyl-carrier protein] <=> trans-Dec-2-enoyl-[acp] + H2O (R04535, EC 4.2.1.59). Catalysed by 3-hydroxyacyl-[acyl-carrier-protein] dehydratase: fabZ.
(16) trans-Dec-2-enoyl-[acp] => Decanoyl-[acp]. Decanoyl-[acp] + NAD+ <=> trans-Dec-2-enoyl-[acp] + NADH + H+ (R04961, EC 1.3.1.9). Catalysed by enoyl-[acyl-carrier protein] reductase I: fabI. Alternatively: Decanoyl-[acp] + NADP+ <=> trans-Dec-2-enoyl-[acp] + NADPH + H+ (R04962, EC 1.3.1.10). Catalysed by enoyl-[acyl-carrier protein] reductase I: fabI.
(17) Decanoyl-[acp] + Malonyl-[acyl-carrier protein] => 3-Oxododecanoyl-[acp]. Decanoyl-[acp] + Malonyl-[acyl-carrier protein] <=> 3-Oxododecanoyl-[acp] + CO2 + Acyl-carrier protein (R04963, EC 2.3.1.179). Catalysed by 3-oxoacyl-[acyl-carrier-protein] synthase II: fabF.
(18) 3-Oxododecanoyl-[acp] => (3R)-3-Hydroxydodecanoyl-[acyl-carrier protein]. (3R)-3-Hydroxydodecanoyl-[acyl-carrier protein] + NADP+ <=> 3-Oxododecanoyl-[acp] + NADPH + H+ (R04964, EC 1.1.1.100). Catalysed by 3-oxoacyl-[acyl-carrier protein] reductase: fabG.
(19) (3R)-3-Hydroxydodecanoyl-[acyl-carrier protein] => trans-Dodec-2-enoyl-[acp]. (3R)-3-Hydroxydodecanoyl-[acyl-carrier protein] <=> trans-Dodec-2-enoyl-[acp] + H2O (R04965, EC 4.2.1.59). Catalysed by 3-hydroxyacyl-[acyl-carrier-protein] dehydratase: fabZ.
(20) trans-Dodec-2-enoyl-[acp] => Dodecanoyl-[acyl-carrier protein]. Dodecanoyl-[acyl-carrier protein] + NAD+ <=> trans-Dodec-2-enoyl-[acp] + NADH + H+ (R04724, EC 1.3.1.9). Catalysed by enoyl-[acyl-carrier protein] reductase I: fabI. Alternatively: Dodecanoyl-[acyl-carrier protein] + NADP+ <=> trans-Dodec-2-enoyl-[acp] + NADPH + H+ (R04725, EC 1.3.1.10). Catalysed by enoyl-[acyl-carrier protein] reductase I: fabI.
(21) Dodecanoyl-[acyl-carrier protein] + Malonyl-[acyl-carrier protein] => 3-Oxotetradecanoyl-[acp]. Dodecanoyl-[acyl-carrier protein] + Malonyl-[acyl-carrier protein] <=> 3-Oxotetradecanoyl-[acp] + CO2 + Acyl-carrier protein (R04726, EC 2.3.1.179). Catalysed by 3-oxoacyl-[acyl-carrier-protein] synthase II: fabF.
(22) 3-Oxotetradecanoyl-[acp] => (3R)-3-Hydroxytetradecanoyl-[acyl-carrier protein]. (3R)-3-Hydroxytetradecanoyl-[acyl-carrier protein] + NADP+ <=> 3-Oxotetradecanoyl-[acp] + NADPH + H+ (R04566, EC 1.1.1.100). Catalysed by 3-oxoacyl-[acyl-carrier protein] reductase: fabG.
(23) (3R)-3-Hydroxytetradecanoyl-[acyl-carrier protein] => trans-Tetradec-2-enoyl-[acp]. (3R)-3-Hydroxytetradecanoyl-[acyl-carrier protein] <=> trans-Tetradec-2-enoyl-[acp] + H2O (R04568, EC 4.2.1.59). Catalysed by 3-hydroxyacyl-[acyl-carrier-protein] dehydratase: fabZ.
(24) trans-Tetradec-2-enoyl-[acp] => Tetradecanoyl-[acp]. Tetradecanoyl-[acp] + NAD+ <=> trans-Tetradec-2-enoyl-[acp] + NADH + H+ (R04966, EC 1.3.1.9). Catalysed by enoyl-[acyl-carrier protein] reductase I: fabI. Alternatively: Tetradecanoyl-[acp] + NADP+ <=> trans-Tetradec-2-enoyl-[acp] + NADPH + H+ (R04967, EC 1.3.1.10). Catalysed by enoyl-[acyl-carrier protein] reductase I: fabI.
(25) Tetradecanoyl-[acp] + Malonyl-[acyl-carrier protein] => 3-Oxohexadecanoyl-[acp]. Tetradecanoyl-[acp] + Malonyl-[acyl-carrier protein] <=> 3-Oxohexadecanoyl-[acp] + CO2 + Acyl-carrier protein (R04968, EC 2.3.1.179). Catalysed by 3-oxoacyl-[acyl-carrier-protein] synthase II: fabF.
(26) 3-Oxohexadecanoyl-[acp] => (3R)-3-Hydroxypalmitoyl-[acyl-carrier protein]. (3R)-3-Hydroxypalmitoyl-[acyl-carrier protein] + NADP+ <=> 3-Oxohexadecanoyl-[acp] + NADPH + H+ (R04543, EC 1.1.1.100). Catalysed by 3-oxoacyl-[acyl-carrier protein] reductase: fabG.
(27) (3R)-3-Hydroxypalmitoyl-[acyl-carrier protein] => trans-Hexadec-2-enoyl-[acp]. (3R)-3-Hydroxypalmitoyl-[acyl-carrier protein] <=> trans-Hexadec-2-enoyl-[acp] + H2O (R04544, EC 4.2.1.59). Catalysed by 3-hydroxyacyl-[acyl-carrier-protein] dehydratase: fabZ.
(28) trans-Hexadec-2-enoyl-[acp] => Hexadecanoyl-[acp]. Hexadecanoyl-[acp] + NAD+ <=> trans-Hexadec-2-enoyl-[acp] + NADH + H+ (R04969, EC 1.3.1.9). Catalysed by enoyl-[acyl-carrier protein] reductase I: fabI. Alternatively: Hexadecanoyl-[acp] + NADP+ <=> trans-Hexadec-2-enoyl-[acp] + NADPH + H+ (R04970, EC 1.3.1.10). Catalysed by enoyl-[acyl-carrier protein] reductase I: fabI.

## Fatty acid biosynthesis, initiation (module M00082, complete in this genome)
(1) Acetyl-CoA => Malonyl-CoA. ATP + Acetyl-CoA + HCO3- <=> ADP + Orthophosphate + Malonyl-CoA (R00742, EC 6.4.1.2). Catalysed by acetyl-CoA carboxylase, biotin carboxylase subunit: accC (GKIL_3208); acetyl-CoA carboxylase carboxyl transferase subunit alpha: accA (GKIL_1547); acetyl-CoA carboxylase carboxyl transferase subunit beta: accD (GKIL_0594); acetyl-CoA carboxylase biotin carboxyl carrier protein: accB (GKIL_2500).
(2) Malonyl-CoA => Malonyl-[acyl-carrier protein]. Malonyl-CoA + Acyl-carrier protein <=> CoA + Malonyl-[acyl-carrier protein] (R01626, EC 2.3.1.39). Catalysed by [acyl-carrier-protein] S-malonyltransferase: fabD (GKIL_0815).
(3) From the substrate of step 1: Acetyl-CoA => Acetyl-[acyl-carrier protein]. Reaction R01624. No gene is listed for this step.
(4) Acetyl-[acyl-carrier protein] + Malonyl-[acyl-carrier protein] => Acetoacetyl-[acp]. Reaction R04355 (fabF), as in step 1 of module M00083.
- Alternative to steps 3-4: Acetyl-CoA + Malonyl-[acyl-carrier protein] => Acetoacetyl-[acp]. Acetyl-CoA + Malonyl-[acyl-carrier protein] <=> Acetoacetyl-[acp] + CoA + CO2 (R10707, EC 2.3.1.180). Catalysed by 3-oxoacyl-[acyl-carrier-protein] synthase III: fabH (GKIL_0204).

## Further reactions
- Hexadecanoic acid => Palmitoyl-CoA. ATP + Hexadecanoic acid + CoA <=> AMP + Palmitoyl-CoA + Diphosphate (R01280, EC 6.2.1.3). Catalysed by long-chain-fatty-acid---CoA ligase: fadD (GKIL_0252), fadD (GKIL_1651).
- Hexadecanoyl-[acp] => 3-Oxostearoyl-[acp]. Hexadecanoyl-[acp] + Malonyl-[acyl-carrier protein] <=> 3-Oxostearoyl-[acp] + Acyl-carrier protein + CO2 (R07762, EC 2.3.1.179). Catalysed by 3-oxoacyl-[acyl-carrier-protein] synthase II: fabF.
- 3-Oxostearoyl-[acp] => (3R)-3-Hydroxyoctadecanoyl-[acyl-carrier protein]. 3-Oxostearoyl-[acp] + NADPH + H+ <=> (3R)-3-Hydroxyoctadecanoyl-[acyl-carrier protein] + NADP+ (R07763, EC 1.1.1.100). Catalysed by 3-oxoacyl-[acyl-carrier protein] reductase: fabG.
- (3R)-3-Hydroxyoctadecanoyl-[acyl-carrier protein] => (2E)-Octadecenoyl-[acp]. (3R)-3-Hydroxyoctadecanoyl-[acyl-carrier protein] <=> (2E)-Octadecenoyl-[acp] + H2O (R07764, EC 2.3.1.-, 4.2.1.-). Catalysed by 3-hydroxyacyl-[acyl-carrier-protein] dehydratase: fabZ.
- (2E)-Octadecenoyl-[acp] => Octadecanoyl-[acyl-carrier protein]. (2E)-Octadecenoyl-[acp] + NADH + H+ <=> Octadecanoyl-[acyl-carrier protein] + NAD+ (R07765, EC 1.3.1.9). Catalysed by enoyl-[acyl-carrier protein] reductase I: fabI.

## Modules complete in this genome
- beta-Oxidation, acyl-CoA synthesis (M00086)
- Fatty acid biosynthesis, initiation (M00082)
- Fatty acid biosynthesis, elongation (M00083)

## Related pathways
- Citrate cycle (TCA cycle)
